One subsystem of AGORA2 Streptococcus agalactiae MRI Z1 025, a genome-scale metabolic model of Streptococcus agalactiae MRI Z1 025, version 2.01: 4 reactions and 6 genes.

reaction | equation | compartment | EC | gene rule | PMID
7alpha,12alpha-dihydroxy-3-oxochol-4-enoate hydro-lyase | 7alpha,12alpha-Dihydroxy-3-oxochol-4-enoate <-> H2O + 12alpha-Hydroxy-3-oxochola-4,6-dienoate | cytosol | - | WP_000022830.1 | -
Glycodeoxycholate hydrolysis by bile salt hydrolase (EC 3.5.1.24) | Glycodeoxycholic Acid + H2O -> deoxycholic acid + Glycine + H+ | extracellular space | - | WP_001254339.1 or QOR44_RS00735 or SAG0143_RS121160 or WP_000842267.1 | -
rxn03289 | 3alpha,7alpha,12alpha,24-Tetrahydroxy-5beta-cholestanoyl-CoA + NAD+ <-> 3alpha,7alpha,12alpha-trihydroxy-24-oxo-5beta-cholestan-26-oyl-CoA(4-) + H+ + NADH | cytosol | - | SAG0143_RS117690 | -
Taurodeoxycholate hydrolysis by bile salt hydrolase (EC 3.5.1.24) | H2O + Taurodeoxycholic acid -> deoxycholic acid + Taurine | extracellular space | - | WP_000842267.1 or QOR44_RS00735 or SAG0143_RS121160 or WP_001254339.1 | -

Genes: WP_000022830.1, WP_001254339.1, QOR44_RS00735, SAG0143_RS121160, WP_000842267.1, SAG0143_RS117690

Subsystem: Bile acid metabolism